One subsystem of 1653435.0 (lanl/friendlyNets), a genome-scale metabolic model of Merdimonas faecis: 14 reactions and 10 genes.
The model file names no subsystems; reactions are grouped by the subsystem or pathway that their identifiers have in BiGG, VMH, KEGG or MetaCyc, so a group may be only a fragment of its pathway.

reaction | equation | compartment | EC | gene rule | PMID
ATP:shikimate 3-phosphotransferase | Shikimate + ATP → 3-phosphoshikimate + ADP + H+ | cytosol | 2.7.1.71 | BKD12_RS12210 [WP_070089690.1] or WP_270643761.1 | -
Phosphoenolpyruvate:3-phosphoshikimate 5-O-(1-carboxyvinyl)-transferase | Phosphoenolpyruvate + 3-phosphoshikimate ⇌ Phosphate + 5-O--1-Carboxyvinyl-3-phosphoshikimate | cytosol | 2.5.1.19 | WP_270643608.1 | -
5-O-(1-Carboxyvinyl)-3-phosphoshikimate phosphate-lyase (chorismate-forming) | 5-O--1-Carboxyvinyl-3-phosphoshikimate → Phosphate + Chorismate | cytosol | 4.2.3.5 | WP_270644129.1 | -
Chorismate pyruvatemutase | Chorismate → Prephenate | cytosol | 5.4.99.5 | WP_270643761.1 or pheA [WP_070089322.1] or pheA [WP_070089322.1] | -
Prephenate:NAD+ oxidoreductase(decarboxylating) | Prephenate + NAD → p-hydroxyphenylpyruvate + NADH + CO2 | cytosol | 1.3.1.12 | WP_270643609.1 or WP_270643608.1 | -
Prephenate:NADP+ oxidoreductase(decarboxylating) | NADP + Prephenate → NADPH + CO2 + p-hydroxyphenylpyruvate | cytosol | 1.3.1.13 | WP_270643609.1 | -
prephenate hydro-lyase (decarboxylating; phenylpyruvate-forming) | H+ + Prephenate → Phenylpyruvate + H2O + CO2 | cytosol | 4.2.1.51, 4.2.1.91 | WP_270643761.1 or pheA [WP_070089322.1] or pheA [WP_070089322.1] | -
Shikimate:NADP+ 3-oxidoreductase | NADP + Shikimate ⇌ 3-Dehydroshikimate + NADPH + H+ | cytosol | 1.1.1.25, 1.1.1.282 | BKD12_RS04145 [WP_070088069.1] | -
shikimate:NAD+ 3-oxidoreductase | NAD + Shikimate ⇌ NADH + H+ + 3-Dehydroshikimate | cytosol | 1.1.1.-, 1.1.1.282 | BKD12_RS04145 [WP_070088069.1] | -
L-quinate:NAD+ 3-oxidoreductase | Quinate + NAD ⇌ NADH + H+ + 5-Dehydroquinate | cytosol | 1.1.1.24, 1.1.1.282 | BKD12_RS04145 [WP_070088069.1] | -
3-Dehydroquinate hydro-lyase | 5-Dehydroquinate → H2O + 3-Dehydroshikimate | cytosol | 4.2.1.10 | WP_270644632.1 | -
L-quinate:NADP+ 3-oxidoreductase | NADP + Quinate ⇌ NADPH + H+ + 5-Dehydroquinate | cytosol | 1.1.1.282 | BKD12_RS04145 [WP_070088069.1] | -
Phosphoenolpyruvate:D-erythrose-4-phosphate C-(1-carboxyvinyl)transferase (phosphate hydrolysing, 2-carboxy-2-oxoethyl-forming) | H2O + Phosphoenolpyruvate + D-Erythrose4-phosphate → Phosphate + DAHP | cytosol | 2.5.1.54, 4.1.2.15 | WP_270644570.1 | -
2-Dehydro-3-deoxy-D-arabino-heptonate 7-phosphate phosphate-lyase (cyclyzing) | DAHP → 5-Dehydroquinate + Phosphate | cytosol | 4.2.3.4 | WP_270644571.1 | -

Subsystem: Phenylalanine, tyrosine and tryptophan biosynthesis